CoA synthesis in Streptococcus agalactiae SS1014
Subsystem of AGORA2 Streptococcus agalactiae SS1014, a genome-scale metabolic model of Streptococcus agalactiae SS1014, version 2.01. It holds 10 reactions and 10 genes.

reaction | equation | compartment | EC | gene rule | PMID
2DHPL: 2 dehydropantoate formaldehyde lyase 3 methyl 2 oxobutanoate forming | 2-Dehydropantoate ⇌ 3-methyl-2-oxobutanoate + formaldehyde | cytosol | - | GBS1014_RS09140 | -
ACPS1: acyl-carrier protein synthase | apoprotein + CoA → acyl carrier protein + H+ + adenosine 3,5-bismonophosphate(4-) | cytosol | 2.7.8.7 | GBS1014_RS02010 or WP_000448264.1 | -
DPR: 2-dehydropantoate 2-reductase | 2-Dehydropantoate + H+ + NADPH → NADP+ + (R)-Pantoate | cytosol | 1.1.1.169 | 1266070.3.1257.peg | -
PNTK: Pantothenate Kinase | ATP + (R)-Pantothenate → D-4-Phosphopantothenate + ADP + H+ | cytosol | 2.7.1.33 | 1266070.3.920_7.peg | -
PPNCL3: Phosphopantothenate-Cysteine Ligase | D-4-Phosphopantothenate + ATP + L-cysteine → N-((R)-4-Phosphopantothenoyl)-L-cysteine + AMP + H+ + Diphosphate | cytosol | 6.3.2.-, 6.3.2.5 | GBS1014_RS04540 | -
PPCDC: Phosphopantothenoylcysteine Decarboxylase | N-((R)-4-Phosphopantothenoyl)-L-cysteine + H+ → CO2 + Pantetheine 4-phosphate | cytosol | 4.1.1.36 | 1266070.3.1027.peg | -
PTPAT: Phosphopantetheine Adenylyltransferase (Ec 2.7.7.3) | ATP + H+ + Pantetheine 4-phosphate → Dephospho-CoA + Diphosphate | cytosol | - | 1266070.3.469_15.peg | -
DPCOAK: Dephospho Coenzyme A Kinase | ATP + Dephospho-CoA → ADP + CoA + H+ | cytosol | 2.7.1.24 | 1266070.3.1390_12.peg | -
r0578: ATP:Pantothenate 4-Phosphotransferase | ATP + pantetheine ⇌ ADP + H+ + Pantetheine 4-phosphate | cytosol | 2.7.1.33 | 1266070.3.920_7.peg | -
r0671: (R)-4-Phosphopantothenate:L-Cysteine Ligase Ec:6.3.2.5 | D-4-Phosphopantothenate + CTP + L-cysteine → N-((R)-4-Phosphopantothenoyl)-L-cysteine + CMP + H+ + Diphosphate | cytosol | 6.3.2.5 | 1266070.3.1026.peg | -